Membrane Lipid Metabolism in an organism or community that the file does not name
Subsystem of iBif452.V01.00 (beatrizgj/MDPbiomeGEM), a genome-scale metabolic model of an organism or community that the file does not name. It holds 3 reactions and 2 genes.
The model file names no subsystems; reactions are grouped by the subsystem or pathway that their identifiers have in BiGG, VMH, KEGG or MetaCyc, so a group may be only a fragment of its pathway.

1. Acetyl-CoA ACP transacylase (ACOATA), EC 2.3.1.-, 2.3.1.179, 2.3.1.180
   Acetyl-CoA_C23H38N7O17P3S + acyl carrier protein_C11H21N2O7PRS ⇌ Coenzyme A_C21H36N7O16P3S + Acetyl-ACP_C13H23N2O8PRS  (cytosol)
   Genes: BIFADO_00490

2. acetyl-CoA carboxylase (ACCOAC), EC 6.4.1.2
   Acetyl-CoA_C23H38N7O17P3S + Bicarbonate_CH2O3 + ATP_C10H16N5O13P3 → ADP_C10H15N5O10P2 + H+ + Malonyl-CoA_C24H33N7O19P3S + Phosphate_H3O4P  (cytosol)
   Genes: BIFADO_00488

3. beta-ketoacyl-ACP synthase (2) (KAS15), EC 2.3.1.180
   Acetyl-CoA_C23H38N7O17P3S + Malonyl-[acyl-carrier protein]_C14H22N2O10PRS + H+ → Coenzyme A_C21H36N7O16P3S + CO2_CO2 + Acetoacetyl-ACP_C15H25N2O9PRS  (cytosol)
   Genes: BIFADO_00490

Genes: BIFADO_00490, BIFADO_00488